Carbohydrates and related molecules in an organism or community that the file does not name
Subsystem of SRR9205751.asm1 (Gibbons-Lab/2021_microbiome_course_data), a genome-scale metabolic model of an organism or community that the file does not name. It holds 11 reactions and 9 genes.
The model file names no subsystems; reactions are grouped by the subsystem or pathway that their identifiers have in BiGG, VMH, KEGG or MetaCyc, so a group may be only a fragment of its pathway.

reaction | equation | compartment | EC | gene rule | PMID
ALDD31_1: Aldehyde dehydrogenase  aminoacetaldehyde  NAD | Aminoacetaldehyde C2H5NO + H2O + NAD+ → Glycine + 2 H+ + NADH | cytosol | - | - | -
ARABRr: Arabinose reductase | L-Arabinose + H+ + NADPH ⇌ L Arabinitol + NADP+ | cytosol | 1.1.1.2, 1.1.1.21 | k141_82_57 | -
GALCTD_1: Galactarate dehydratase | D Galactarate → 5 Dehydro 4 deoxy D glucarate + H2O | cytosol | 4.2.1.42 | k141_88_39 | -
D4DGCD: 5 dehydro 4 deoxyglucarate dehydratase | 5 Dehydro 4 deoxy D glucarate + H+ → 2 5 Dioxopentanoate + CO2 + H2O | cytosol | - | - | -
GLXCBL: Glyoxalate carboligase | 2 Glyoxylate + H+ → 2 Hydroxy 3 oxopropanoate + CO2 | cytosol | 4.1.1.47 | k141_101_13 | -
HOXPRx: 2 hydroxy 3 oxopropionate reductase  NAD | (R)-Glycerate + NAD+ ⇌ 2 Hydroxy 3 oxopropanoate + H+ + NADH | cytosol | 1.1.1.60 | - | -
GNKr: Gluconokinase | ATP + D Gluconate ⇌ 6-Phospho-D-gluconate + ADP + H+ | cytosol | 2.7.1.12 | k141_49_9 | -
INSCR: Inositol catabolic reactions  lumped | 2-Inosose + ATP → ADP + Dihydroxyacetone phosphate + 2 H+ + Malonate semialdehyde | cytosol | - | k141_101_13 and k141_117_37 and k141_6_348 | -
LAAF: Alpha N arabinofuranosidase | Alpha L Arabinan + 3 H2O → 3 L-Arabinose | extracellular space | - | k141_28_13 | -
PGMT_B: B phosphoglucomutase | Beta D glucose 6 phosphate ⇌ Beta D Glucose 1 phosphate | cytosol | 5.4.2.6 | k141_93_279 | -
SUCD5_BS: Succinate dehydrogenase | FADH2 [cytosol] + 2 H+ [extracellular space] + Menaquinone 7 [cytosol] → FAD [cytosol] + 2 H+ [cytosol] + Menaquinol 7 [cytosol] | several | - | k141_6_123 | -